Biosynthesis of nucleotide sugars - Paenibacillus lycopersici
KEGG pathway plyc01250
Organism: Paenibacillus lycopersici (Prokaryotes > Bacteria > Bacilli > Paenibacillus)
Genes are placed on KEGG's reference pathway by orthology. The organism may not use every step.
Class: Pathway map

[UDP-MurNAc biosynthesis, Fru-6P => UDP-MurNAc (module M00995, complete in this genome)]
Step 1: D-Fructose 6-phosphate => D-Glucosamine 6-phosphate. L-Glutamine + D-Fructose 6-phosphate <=> L-Glutamate + D-Glucosamine 6-phosphate (R00768, EC 2.6.1.16). Catalysed by glutamine---fructose-6-phosphate transaminase (isomerizing): GXP70_16685, glmS (GXP70_27365).
Step 2: D-Glucosamine 6-phosphate => alpha-D-Glucosamine 1-phosphate. alpha-D-Glucosamine 1-phosphate <=> D-Glucosamine 6-phosphate (R02060, EC 5.4.2.10). Catalysed by phosphoglucosamine mutase: GXP70_27370.
Step 3: alpha-D-Glucosamine 1-phosphate => N-Acetyl-alpha-D-glucosamine 1-phosphate. Acetyl-CoA + alpha-D-Glucosamine 1-phosphate <=> CoA + N-Acetyl-alpha-D-glucosamine 1-phosphate (R05332, EC 2.3.1.157). Catalysed by bifunctional UDP-N-acetylglucosamine pyrophosphorylase / glucosamine-1-phosphate N-acetyltransferase: glmU (GXP70_00975).
Step 4: N-Acetyl-alpha-D-glucosamine 1-phosphate => UDP-N-acetyl-alpha-D-glucosamine. UTP + N-Acetyl-alpha-D-glucosamine 1-phosphate <=> Diphosphate + UDP-N-acetyl-alpha-D-glucosamine (R00416, EC 2.7.7.23). Catalysed by bifunctional UDP-N-acetylglucosamine pyrophosphorylase / glucosamine-1-phosphate N-acetyltransferase: glmU.
Step 5: UDP-N-acetyl-alpha-D-glucosamine => UDP-N-acetyl-3-(1-carboxyvinyl)-D-glucosamine. Phosphoenolpyruvate + UDP-N-acetyl-alpha-D-glucosamine <=> UDP-N-acetyl-3-(1-carboxyvinyl)-D-glucosamine + Orthophosphate (R00660, EC 2.5.1.7). Catalysed by UDP-N-acetylglucosamine 1-carboxyvinyltransferase: GXP70_02020, GXP70_08120, murA (GXP70_10625), murA (GXP70_14085), murA (GXP70_19220), murA (GXP70_28350).
Step 6: UDP-N-acetyl-3-(1-carboxyvinyl)-D-glucosamine => UDP-N-acetylmuramate. UDP-N-acetylmuramate + NAD+ <=> UDP-N-acetyl-3-(1-carboxyvinyl)-D-glucosamine + NADH + H+ (R03191, EC 1.3.1.98). Catalysed by UDP-N-acetylmuramate dehydrogenase: murB (GXP70_08115), murB (GXP70_10620). Alternatively: UDP-N-acetylmuramate + NADP+ <=> UDP-N-acetyl-3-(1-carboxyvinyl)-D-glucosamine + NADPH + H+ (R03192, EC 1.3.1.98). Catalysed by UDP-N-acetylmuramate dehydrogenase: murB.

[dTDP-L-Rha biosynthesis, Glc-1P => dTDP-L-Rha (module M00793, complete in this genome)]
Step 1: D-Glucose 1-phosphate => dTDP-glucose. dTTP + D-Glucose 1-phosphate <=> Diphosphate + dTDP-glucose (R02328, EC 2.7.7.24). Catalysed by glucose-1-phosphate thymidylyltransferase: GXP70_04310, GXP70_17600, GXP70_23280.
Step 2: dTDP-glucose => dTDP-4-oxo-6-deoxy-D-glucose. dTDP-glucose <=> dTDP-4-oxo-6-deoxy-D-glucose + H2O (R06513, EC 4.2.1.46). Catalysed by dTDP-glucose 4,6-dehydratase: rfbB (GXP70_04230), rfbB (GXP70_04320).
Step 3: dTDP-4-oxo-6-deoxy-D-glucose <=> dTDP-4-dehydro-beta-L-rhamnose (R06514, EC 5.1.3.13). Catalysed by dTDP-4-dehydrorhamnose 3,5-epimerase: rfbC (GXP70_04225), rfbC (GXP70_04315).
Step 4: dTDP-4-dehydro-beta-L-rhamnose => dTDP-L-rhamnose. dTDP-L-rhamnose + NADP+ <=> dTDP-4-dehydro-beta-L-rhamnose + NADPH + H+ (R02777, EC 1.1.1.133). Catalysed by dTDP-4-dehydrorhamnose reductase: rfbD (GXP70_04235), rfbD (GXP70_04325), GXP70_23195.

[UDP-Glc biosynthesis, Glc => UDP-Glc (module M00549, complete in this genome)]
Step 1: alpha-D-Glucose => alpha-D-Glucose 6-phosphate. ATP + alpha-D-Glucose <=> ADP + alpha-D-Glucose 6-phosphate (R01786, EC 2.7.1.2). Catalysed by glucokinase: GXP70_02210, GXP70_06650, GXP70_07370, GXP70_14960, GXP70_15880, GXP70_16640, GXP70_22715, GXP70_28745.
Step 2: alpha-D-Glucose 6-phosphate => D-Glucose 1-phosphate. D-Glucose 1-phosphate <=> alpha-D-Glucose 6-phosphate (R00959, EC 5.4.2.2). Catalysed by phosphoglucomutase: GXP70_28295.
Step 3: D-Glucose 1-phosphate => UDP-glucose. UTP + D-Glucose 1-phosphate <=> Diphosphate + UDP-glucose (R00289, EC 2.7.7.9). Catalysed by UTP--glucose-1-phosphate uridylyltransferase: galU (GXP70_04190), galU (GXP70_04305), galU (GXP70_08070), galU (GXP70_19275), galU (GXP70_25975).

[CMP-Leg5Ac7Ac biosynthesis, UDP-BacNAc4NAc => CMP-Leg5Ac7Ac (module M01011, complete in this genome)]
Step 1: UDP-N,N'-diacetylbacillosamine => 2,4-Diacetamido-2,4,6-trideoxy-D-mannopyranose. UDP-N,N'-diacetylbacillosamine + H2O <=> UDP + 2,4-Diacetamido-2,4,6-trideoxy-D-mannopyranose (R10187, EC 3.2.1.184). Catalysed by GDP/UDP-N,N'-diacetylbacillosamine 2-epimerase (hydrolysing): neuC (GXP70_28095).
Step 2: 2,4-Diacetamido-2,4,6-trideoxy-D-mannopyranose => N,N'-Diacetyllegionaminate. 2,4-Diacetamido-2,4,6-trideoxy-D-mannopyranose + Phosphoenolpyruvate + H2O <=> N,N'-Diacetyllegionaminate + Orthophosphate (R10304, EC 2.5.1.101). Catalysed by N,N'-diacetyllegionaminate synthase: neuB (GXP70_28100).
Step 3: N,N'-Diacetyllegionaminate => CMP-N,N'-diacetyllegionaminate. CTP + N,N'-Diacetyllegionaminate <=> CMP-N,N'-diacetyllegionaminate + Diphosphate (R10182, EC 2.7.7.82). Catalysed by CMP-N,N'-diacetyllegionaminic acid synthase: GXP70_28080.

[UDP-Gal biosynthesis, Gal => UDP-Gal (module M00554, complete in this genome)]
Step 1: alpha-D-Galactose => alpha-D-Galactose 1-phosphate. ATP + alpha-D-Galactose <=> ADP + alpha-D-Galactose 1-phosphate (R01092, EC 2.7.1.6). Catalysed by galactokinase: GXP70_08260.
Step 2: alpha-D-Galactose 1-phosphate => UDP-alpha-D-galactose. UDP-glucose + alpha-D-Galactose 1-phosphate <=> D-Glucose 1-phosphate + UDP-alpha-D-galactose (R00955, EC 2.7.7.12). Catalysed by UDPglucose--hexose-1-phosphate uridylyltransferase: GXP70_08270.

[UDP-GlcA/GalA biosynthesis, UDP-Glc => UDP-GlcA => UDP-GalA (module M00999, complete in this genome)]
Step 1: UDP-glucose => UDP-glucuronate. UDP-glucose + H2O + 2 NAD+ <=> UDP-glucuronate + 2 NADH + 2 H+ (R00286, EC 1.1.1.22). Catalysed by UDPglucose 6-dehydrogenase: GXP70_05295, GXP70_08080, GXP70_19270.
Step 2: UDP-glucuronate <=> UDP-D-galacturonate (R01385, EC 5.1.3.6). Catalysed by UDP-glucuronate 4-epimerase: GXP70_05300, GXP70_08085, GXP70_19295, GXP70_20765.

[UDP-ManNAcA biosynthesis, UDP-GlcNAc => UDP-ManNAcA (module M01014, complete in this genome)]
Step 1: UDP-N-acetyl-alpha-D-glucosamine <=> UDP-N-acetyl-D-mannosamine (R00420, EC 5.1.3.14). Catalysed by UDP-N-acetylglucosamine 2-epimerase (non-hydrolysing): wecB (GXP70_23205), wecB (GXP70_28495).
Step 2: UDP-N-acetyl-D-mannosamine => UDP-N-acetyl-D-mannosaminouronate. UDP-N-acetyl-D-mannosamine + 2 NAD+ + H2O <=> UDP-N-acetyl-D-mannosaminouronate + 2 NADH + 2 H+ (R03317, EC 1.1.1.336). Catalysed by UDP-N-acetyl-D-mannosaminuronic acid dehydrogenase: GXP70_04270.

[UDP-ManNAc3NAcA biosynthesis, UDP-GlcNAc => UDP-ManNAc3NAcA (module M01035, partly present)]
Step 1: UDP-N-acetyl-alpha-D-glucosamine => UDP-N-acetyl-2-amino-2-deoxy-D-glucuronate. UDP-N-acetyl-alpha-D-glucosamine + 2 NAD+ + H2O <=> UDP-N-acetyl-2-amino-2-deoxy-D-glucuronate + 2 NADH + 2 H+ (R00421, EC 1.1.1.136). Catalysed by UDP-N-acetyl-D-glucosamine/UDP-N-acetyl-D-galactosamine dehydrogenase: GXP70_02805; UDP-N-acetyl-D-glucosamine dehydrogenase: GXP70_20790.
Step 2: UDP-N-acetyl-2-amino-2-deoxy-D-glucuronate => UDP-2-acetamido-2-deoxy-alpha-D-ribo-hex-3-uluronate. UDP-N-acetyl-2-amino-2-deoxy-D-glucuronate + NAD+ <=> UDP-2-acetamido-2-deoxy-alpha-D-ribo-hex-3-uluronate + NADH + H+ (R10140, EC 1.1.1.335). Catalysed by UDP-N-acetyl-2-amino-2-deoxyglucuronate dehydrogenase: GXP70_05125, GXP70_06580, GXP70_28940.
Step 3: UDP-2-acetamido-2-deoxy-alpha-D-ribo-hex-3-uluronate => UDP-2-acetamido-3-amino-2,3-dideoxy-alpha-D-glucuronate. Reaction R10141. No gene is listed for this step.
Step 4: UDP-2-acetamido-3-amino-2,3-dideoxy-alpha-D-glucuronate => UDP-2,3-diacetamido-2,3-dideoxy-alpha-D-glucuronate. Acetyl-CoA + UDP-2-acetamido-3-amino-2,3-dideoxy-alpha-D-glucuronate <=> CoA + UDP-2,3-diacetamido-2,3-dideoxy-alpha-D-glucuronate (R10100, EC 2.3.1.201). Catalysed by UDP-2-acetamido-3-amino-2,3-dideoxy-glucuronate N-acetyltransferase: GXP70_28060.
Step 5: UDP-2,3-diacetamido-2,3-dideoxy-alpha-D-glucuronate => UDP-2,3-diacetamido-2,3-dideoxy-alpha-D-mannuronate. Reaction R09600. No gene is listed for this step.

[GDP-D-Rha4N biosynthesis, Fru-6P => GDP-D-Rha4N (module M01006, partly present)]
Step 1: D-Fructose 6-phosphate <=> D-Mannose 6-phosphate. D-Mannose 6-phosphate <=> D-Fructose 6-phosphate (R00772, EC 5.3.1.8). Catalysed by mannose-6-phosphate isomerase: GXP70_23965.
Step 2: D-Mannose 6-phosphate => D-Mannose 1-phosphate. Reaction R01818. No gene is listed for this step.
Step 3: D-Mannose 1-phosphate => GDP-mannose. GTP + D-Mannose 1-phosphate <=> Diphosphate + GDP-mannose (R00885, EC 2.7.7.13). Catalysed by mannose-1-phosphate guanylyltransferase: GXP70_01670.
Step 4: GDP-mannose => GDP-4-dehydro-6-deoxy-D-mannose. Reaction R00888. No gene is listed for this step.
Step 5: GDP-4-dehydro-6-deoxy-D-mannose => GDP-4-amino-4,6-dideoxy-alpha-D-mannose. GDP-4-amino-4,6-dideoxy-alpha-D-mannose + 2-Oxoglutarate <=> GDP-4-dehydro-6-deoxy-D-mannose + L-Glutamate (R10460, EC 2.6.1.102). Catalysed by perosamine synthetase: GXP70_28065, GXP70_28120.

[Further reactions]
  UDP-N-acetyl-alpha-D-glucosamine => UDP-2-acetamido-2,6-dideoxy-beta-L-arabino-hexos-4-ulose. UDP-N-acetyl-alpha-D-glucosamine <=> UDP-2-acetamido-2,6-dideoxy-beta-L-arabino-hexos-4-ulose + H2O (R09697, EC 4.2.1.115). Catalysed by UDP-N-acetylglucosamine 4,6-dehydratase: GXP70_23200.
  Sedoheptulose 7-phosphate <=> D-glycero-beta-D-manno-Heptose 7-phosphate (R05645, EC 5.3.1.28). Catalysed by D-sedoheptulose 7-phosphate isomerase: GXP70_14955, GXP70_22720.
  CDP-glucose => CDP-4-dehydro-6-deoxy-D-glucose. CDP-glucose <=> CDP-4-dehydro-6-deoxy-D-glucose + H2O (R02426, EC 4.2.1.45). Catalysed by CDP-glucose 4,6-dehydratase: rfbG (GXP70_11965).
  Sedoheptulose 7-phosphate <=> D-glycero-alpha-D-manno-Heptose 7-phosphate (R09769, EC 5.3.1.28). Catalysed by D-sedoheptulose 7-phosphate isomerase: GXP70_14955, GXP70_22720.
  UDP-N-acetyl-D-galactosamine => UDP-N-acetyl-D-galactosaminuronic acid. UDP-N-acetyl-D-galactosamine + 2 NAD+ + H2O <=> UDP-N-acetyl-D-galactosaminuronic acid + 2 NADH + 2 H+ (R06894, EC 1.1.1.-). Catalysed by UDP-N-acetyl-D-glucosamine/UDP-N-acetyl-D-galactosamine dehydrogenase: GXP70_02805.
  UDP-glucose <=> UDP-alpha-D-galactose (R00291, EC 5.1.3.2). Catalysed by UDP-glucose 4-epimerase: GXP70_08110, galE (GXP70_08265).
  D-Glucose 1-phosphate => ADP-glucose. ATP + D-Glucose 1-phosphate <=> Diphosphate + ADP-glucose (R00948, EC 2.7.7.27). Catalysed by glucose-1-phosphate adenylyltransferase: GXP70_05370, glgD (GXP70_19190), GXP70_19195.
  alpha-D-Glucose 6-phosphate <=> D-Fructose 6-phosphate (R13199, EC 5.3.1.9). Catalysed by glucose-6-phosphate isomerase: GXP70_24175.
  D-Fructose => D-Fructose 6-phosphate. ATP + D-Fructose <=> ADP + D-Fructose 6-phosphate (R00760, EC 2.7.1.4). Catalysed by fructokinase: GXP70_03045.

[Modules complete in this genome]
  UDP-Glc biosynthesis, Glc => UDP-Glc (M00549)
  UDP-Gal biosynthesis, Gal => UDP-Gal (M00554)
  dTDP-L-Rha biosynthesis, Glc-1P => dTDP-L-Rha (M00793)
  UDP-GlcNAc biosynthesis, prokaryotes, Fru-6P => UDP-GlcNAc (M00909)
  UDP-MurNAc biosynthesis, Fru-6P => UDP-MurNAc (M00995)
  UDP-GlcA/GalA biosynthesis, UDP-Glc => UDP-GlcA => UDP-GalA (M00999)
  UDP-ManNAcA biosynthesis, UDP-GlcNAc => UDP-ManNAcA (M01014)
  CMP-Leg5Ac7Ac biosynthesis, UDP-BacNAc4NAc => CMP-Leg5Ac7Ac (M01011)
